Phosphatidylcholine Biosynthesis PC(18:0/20:4(8Z,11Z,14Z,17Z)) (SMP0070130, PW071146)

Organism: Mus musculus
Category: Metabolic
Propagated by homology from PW015250

Description:
Phosphatidylcholines (PC) are a class of phospholipids that incorporate a phosphocholine headgroup into a diacylglycerol backbone. They are the most abundant phospholipid in eukaryotic cell membranes and has both structural and signalling roles. In eukaryotes, there exist two phosphatidylcholine biosynthesis pathways: the Kennedy pathway and the methylation pathway. The Kennedy pathway begins with the direct phosphorylation of free choline into phosphocholine followed by conversion into CDP-choline and subsequently phosphatidylcholine. It is the major synthesis route in animals. The methylation pathway involves the 3 successive methylations of phosphatidylethanolamine to form phosphatidylcholine. The first reaction of the Kennedy pathway involves the cytosol-localized enzyme choline/ethanolamine kinase catalyzing the conversion of choline into phosphocholine. Second, choline-phosphate cytidylyltransferase, localized to the endoplasmic reticulum membrane, catalyzes the conversion of phosphocholine to CDP-choline. Last, choline/ethanolaminephosphotransferase catalyzes phosphatidylcholine biosynthesis from CDP-choline. It requires either magnesium or manganese ions as cofactors. A parallel Kennedy pathway forms phosphatidylethanolamine from ethanolamine - the only difference being a different enzyme, ethanolamine-phosphate cytidylyltransferase, catalyzing the second step. Phosphatidylethanolamine is also synthesized from phosphatidylserine in the mitochondrial membrane by phosphatidylserine decarboxylase. Phosphatidylethanolamine funnels into the methylation pathway in which phosphatidylethanolamine N-methyltransferase (PEMT) then catalyzes three sequential N-methylation steps to convert phosphatidylethanolamine to phosphatidylcholine. PEMT uses S-adenosyl-L-methionine as a methyl donor.

Proteins:
Choline-phosphate cytidylyltransferase A (Pcyt1a, P49586); Ethanolamine-phosphate cytidylyltransferase (Pcyt2, Q922E4); Choline kinase alpha (Chka, O54804); Choline/ethanolaminephosphotransferase 1 (Cept1, Q8BGS7); Phosphatidylethanolamine N-methyltransferase (Pemt, Q61907); Phosphatidylserine decarboxylase proenzyme, mitochondrial (Pisd, Q8BSF4)

Metabolites:
Adenosine diphosphate; Adenosine triphosphate; CDP-Choline; CDP-Ethanolamine; Carbon dioxide; Choline; Cytidine monophosphate; Cytidine triphosphate; DG(18:0/20:4(8Z,11Z,14Z,17Z)/0:0); Ethanolamine; Hydrogen Ion; O-Phosphoethanolamine; PC(18:0/20:4(8Z,11Z,14Z,17Z)); PE(18:0/20:4(8Z,11Z,14Z,17Z)); PE-NMe(18:0/20:4(8Z,11Z,14Z,17Z)); PE-NMe2(18:0/20:4(8Z,11Z,14Z,17Z)); PS(18:0/20:4(8Z,11Z,14Z,17Z)); Phosphorylcholine; Pyrophosphate; S-Adenosylhomocysteine; S-Adenosylmethionine

Reactions:
1. Ethanolamine + Adenosine triphosphate => Adenosine diphosphate + Hydrogen Ion + O-Phosphoethanolamine; catalysed by Choline kinase alpha (Chka); EC 2.7.1.82
2. Cytidine triphosphate + O-Phosphoethanolamine => CDP-Ethanolamine + Pyrophosphate; catalysed by Ethanolamine-phosphate cytidylyltransferase (Pcyt2); EC 2.7.7.14
3. DG(18:0/20:4(8Z,11Z,14Z,17Z)/0:0) + CDP-Ethanolamine => Cytidine monophosphate + PE(18:0/20:4(8Z,11Z,14Z,17Z)); catalysed by Choline/ethanolaminephosphotransferase 1 (Cept1)
4. Transport: PE(18:0/20:4(8Z,11Z,14Z,17Z)) [Endoplasmic Reticulum Membrane] => PE(18:0/20:4(8Z,11Z,14Z,17Z)) [Mitochondrial membrane]
5. Transport: PE(18:0/20:4(8Z,11Z,14Z,17Z)) [Mitochondrial Inner Membrane] => PE(18:0/20:4(8Z,11Z,14Z,17Z)) [Mitochondrial membrane]
6. PE(18:0/20:4(8Z,11Z,14Z,17Z)) + S-Adenosylmethionine => S-Adenosylhomocysteine + PE-NMe(18:0/20:4(8Z,11Z,14Z,17Z)); catalysed by Phosphatidylethanolamine N-methyltransferase (Pemt)
7. PE-NMe(18:0/20:4(8Z,11Z,14Z,17Z)) + S-Adenosylmethionine => S-Adenosylhomocysteine + PE-NMe2(18:0/20:4(8Z,11Z,14Z,17Z)); catalysed by Phosphatidylethanolamine N-methyltransferase (Pemt); EC 2.1.1.71
8. PE-NMe2(18:0/20:4(8Z,11Z,14Z,17Z)) + S-Adenosylmethionine => S-Adenosylhomocysteine + PC(18:0/20:4(8Z,11Z,14Z,17Z)); catalysed by Phosphatidylethanolamine N-methyltransferase (Pemt); EC 2.1.1.71
9. Transport: PC(18:0/20:4(8Z,11Z,14Z,17Z)) [Endoplasmic Reticulum Membrane] => PC(18:0/20:4(8Z,11Z,14Z,17Z)) [Mitochondrial membrane]
10. Choline + Adenosine triphosphate => Adenosine diphosphate + Phosphorylcholine; catalysed by Choline kinase alpha (Chka)
11. Cytidine triphosphate + Phosphorylcholine => CDP-Choline + Pyrophosphate; catalysed by Choline-phosphate cytidylyltransferase A (Pcyt1a); EC 2.7.7.15
12. DG(18:0/20:4(8Z,11Z,14Z,17Z)/0:0) + CDP-Choline => Cytidine monophosphate + PC(18:0/20:4(8Z,11Z,14Z,17Z)) + Hydrogen Ion; catalysed by Choline/ethanolaminephosphotransferase 1 (Cept1)
13. PS(18:0/20:4(8Z,11Z,14Z,17Z)) => PE(18:0/20:4(8Z,11Z,14Z,17Z)) + Carbon dioxide; catalysed by Phosphatidylserine decarboxylase proenzyme, mitochondrial (Pisd)